One subsystem of iteration2_140601_ijo1366_reduced (dmccloskey/SBaaS), a genome-scale metabolic model of Escherichia coli str. K-12 substr. MG1655: 3 reactions and 5 genes.

1. ATP maintenance requirement, EC 3.6.1.15, 3.6.1.3, 3.6.1.5
   ATP + H2O -> Phosphate + ADP + H+  (cytoplasm)

2. Carbamate kinase, EC 2.7.2.2
   ATP + Ammonium + CO2 -> Carbamoyl phosphate + ADP + 2 H+  (cytoplasm)
   Genes: ybcF or yahI or yqeA

3. HCO3 equilibration reaction, EC 4.2.1.1
   CO2 + H2O -> Bicarbonate + H+  (cytoplasm)
   Genes: can or cynT

Genes: ybcF, yahI, yqeA, can, cynT

Subsystem: Unassigned